iSynCJ816-mmc12 (knicos/GEM-VIS): Biotin metabolism
Organism: Synechocystis sp. PCC 6803
3 reactions and 3 genes.

1. dethiobiotin synthase (DBTSi), EC 6.3.3.3
   ATP + CO2 + 7,8-Diaminononanoate => ADP + Dethiobiotin + 3 H+ + Orthophosphate  (cytosol)
   Genes: slr0523

2. Biotin synthase (BTS4), EC 2.8.1.6
   S-Adenosyl-L-methionine + Sulfur donor + Dethiobiotin <=> Biotin + 5''-Deoxyadenosine + H+ + L-Methionine  (cytosol)
   Genes: slr1364

3. 8-amino-7-oxononanoate synthase (AOXSr), EC 2.3.1.47
   6-Carboxyhexanoyl-CoA + L-Alanine + H+ <=> 8-Amino-7-oxononanoate + CO2 + CoA  (cytosol)
   Genes: slr0917

Genes: slr0523, slr0917, slr1364